Vitamin B6 metabolism in Pseudomonas syringae
Subsystem of Pseudomonas_syringae_pv__tomato_DC3000_SEED_model (roschlec/phdproject), a genome-scale metabolic model of Pseudomonas syringae. It holds 12 reactions and 11 genes.
The model file names no subsystems; reactions are grouped by the subsystem or pathway that their identifiers have in BiGG, VMH, KEGG or MetaCyc, so a group may be only a fragment of its pathway.

1. D-erythrose 4-phosphate:NAD+ oxidoreductase (rxn01331_c0), EC 1.2.1.72
   H2O + NAD + D-Erythrose4-phosphate => NADH + 2 H+ + 4-Phosphoerythronate  (cytosol_0)
   Genes: fig|6666666.380013.peg.1368 or fig|6666666.380013.peg.426

2. 4-phospho-D-erythronate:NAD+ 2-oxidoreductase (rxn02939_c0), EC 1.1.1.290
   NAD + 4-Phosphoerythronate <=> NADH + H+ + 2-Oxo-3-hydroxy-4-phosphobutanoate  (cytosol_0)
   Genes: fig|6666666.380013.peg.2120

3. O-Phospho-4-hydroxy-L-threonine:2-oxoglutarate aminotransferase (rxn03445_c0), EC 2.6.1.52
   2-Oxoglutarate + 4-(Phosphonooxy)-threonine <=> L-Glutamate + 2-Oxo-3-hydroxy-4-phosphobutanoate  (cytosol_0)
   Genes: fig|6666666.380013.peg.1839

4. NAD-dependent threonine 4-phosphate dehydrogenase (rxn03951_c0), EC 1.1.1.262
   NAD + 4-(Phosphonooxy)-threonine <=> NADH + H+ + 2-Amino-3-oxo-4-phosphonooxybutyrate  (cytosol_0)
   Genes: fig|6666666.380013.peg.594 or fig|6666666.380013.peg.594

5. rxn05116 (rxn05116_c0)
   H+ + 2-Amino-3-oxo-4-phosphonooxybutyrate => CO2 + 3-Amino-2-oxopropyl phosphate  (cytosol_0)
   Genes: fig|6666666.380013.peg.594

6. pyridoxine 5'-phosphate synthase (rxn04070_c0), EC 2.6.99.2
   1-deoxy-D-xylulose5-phosphate + 3-Amino-2-oxopropyl phosphate => 2 H2O + Phosphate + H+ + Pyridoxine phosphate  (cytosol_0)
   Genes: fig|6666666.380013.peg.4470

7. ATP pyridoxine 5 phosphotransferase (rxn01396_c0), EC 2.7.1.-, 2.7.1.35
   ATP + Pyridoxol <=> ADP + H+ + Pyridoxine phosphate  (cytosol_0)
   Genes: fig|6666666.380013.peg.5871 or (fig|6666666.380013.peg.2395 or fig|6666666.380013.peg.382)

8. Pyridoxine 5-phosphate:oxygen oxidoreductase (deaminating) (rxn00209_c0), EC 1.4.3.5
   O2 + Pyridoxine phosphate => Pyridoxal phosphate + H2O2  (cytosol_0)
   Genes: fig|6666666.380013.peg.4367

9. ATP:pyridoxal 5'-phosphotransferase (rxn00124_c0), EC 2.7.1.35
   ATP + Pyridoxal <=> ADP + Pyridoxal phosphate + H+  (cytosol_0)
   Genes: fig|6666666.380013.peg.5871 or (fig|6666666.380013.peg.382 or fig|6666666.380013.peg.2395)

10. O-Phospho-4-hydroxy-L-threonine phospho-lyase (adding water) (rxn03446_c0), EC 4.2.3.1
   H2O + 4-(Phosphonooxy)-threonine => Phosphate + 4-Hydroxy-L-threonine  (cytosol_0)
   Genes: fig|6666666.380013.peg.1568

11. ATP:pyridoxal 5'-phosphotransferase (rxn01807_c0), EC 2.7.1.35
   ATP + PM <=> ADP + H+ + Pyridoxamine phosphate  (cytosol_0)
   Genes: fig|6666666.380013.peg.5871 or (fig|6666666.380013.peg.382 or fig|6666666.380013.peg.2395)

12. Pyridoxamine-5'-phosphate:oxygen oxidoreductase (deaminating) (rxn00208_c0), EC 1.4.3.5
   H2O + O2 + Pyridoxamine phosphate => NH3 + Pyridoxal phosphate + H2O2  (cytosol_0)
   Genes: fig|6666666.380013.peg.4367

Genes: fig|6666666.380013.peg.4470, fig|6666666.380013.peg.1368, fig|6666666.380013.peg.426, fig|6666666.380013.peg.4367, fig|6666666.380013.peg.594, fig|6666666.380013.peg.2120, fig|6666666.380013.peg.5871, fig|6666666.380013.peg.382, fig|6666666.380013.peg.2395, fig|6666666.380013.peg.1568, fig|6666666.380013.peg.1839